Organism: Homo sapiens
Category: Metabolite Pathway / Metabolic

## Description
A triglyceride (TG, triacylglycerol, TAG, or triacylglyceride) is an ester derived from glycerol and three fatty acids. Triglycerides are the main constituents of body fat in humans and other animals, as well as vegetable fat. They are also present in the blood to enable the bidirectional transference of adipose fat and blood glucose from the liver, and are a major component of human skin oils. (Wikipedia) De novo biosynthesis of triglycerides is also known as the phosphatidic acid pathway, and it is mainly associated with the liver and adipose tissue. All membrane-localized enzymes are coloured dark green in the image. First, dihydroxyacetone phosphate (or glycerone phosphate) from glycolysis is used by the cytosolic enzyme glycerol-3-phosphate dehydrogenase [NAD(+)] to synthesize sn-glycerol 3-phosphate. Second, the mitochondrial outer membrane enzyme glycerol-3-phosphate acyltransferase esterifies an acyl-group to the sn-1 position of sn-glycerol 3-phosphate to form 1-acyl-sn-glycerol 3-phosphate (lysophosphatidic acid or LPA). The next three steps are localized to the endoplasmic reticulum membrane. The enzyme 1-acyl-sn-glycerol-3-phosphate acyltransferase converts LPA into phosphatidic acid (1,2-diacyl-sn-glycerol 3-phosphate) by esterifying an acyl-group to the sn-2 position of the glycerol backbone. Next, magnesium-dependent phosphatidate phosphatase catalyzes the conversion of phosphatidic acid into diacylglycerol. Last, the enzyme diacylglycerol O-acyltransferase synthesizes triacylglycerol from diacylglycerol and a fatty acyl-CoA.

## Proteins
Glycerol-3-phosphate acyltransferase 1, mitochondrial (GPAM, Q9HCL2); Glycerol-3-phosphate dehydrogenase [NAD(+)], cytoplasmic (GPD1, P21695); 1-acyl-sn-glycerol-3-phosphate acyltransferase alpha (AGPAT1, Q99943); Diacylglycerol O-acyltransferase 1 (DGAT1, O75907); Phosphatidate phosphatase LPIN1 (LPIN1, Q14693)

## Metabolites
Coenzyme A; DG(20:0/18:1(9Z)/0:0); Dihydroxyacetone phosphate; Docosanoyl-CoA; Eicosanoyl-CoA; Glycerol 3-phosphate; Hydrogen Ion; LPA(20:0/0:0); NAD; NADH; Oleoyl-CoA; PA(20:0/18:1(9Z)); Phosphate; TG(20:0/18:1(9Z)/22:0); Water

## Reactions
1. NADH + Dihydroxyacetone phosphate + Hydrogen Ion => NAD + Glycerol 3-phosphate; catalysed by Glycerol-3-phosphate dehydrogenase [NAD(+)], cytoplasmic (GPD1)
2. Eicosanoyl-CoA + Glycerol 3-phosphate => Coenzyme A + LPA(20:0/0:0); catalysed by Glycerol-3-phosphate acyltransferase 1, mitochondrial (GPAM)
3. LPA(20:0/0:0) + Oleoyl-CoA => Coenzyme A + PA(20:0/18:1(9Z)); catalysed by 1-acyl-sn-glycerol-3-phosphate acyltransferase alpha (AGPAT1)
4. Water + PA(20:0/18:1(9Z)) => DG(20:0/18:1(9Z)/0:0) + Phosphate; catalysed by Phosphatidate phosphatase LPIN1 (LPIN1)
5. Docosanoyl-CoA + DG(20:0/18:1(9Z)/0:0) => Coenzyme A + TG(20:0/18:1(9Z)/22:0); catalysed by Diacylglycerol O-acyltransferase 1 (DGAT1)

## Linked pathways
Glycolysis via Dihydroxyacetone phosphate

## References
PMID 18238778, PMID 21873652, PMID 16214399, PMID 8944226, PMID 24549054, PMID 7772607, PMID 14702039, PMID 17974005

Pathway: De Novo Triacylglycerol Biosynthesis TG(20:0/18:1(9Z)/22:0) (SMP0019091, PW019966)